Tepidimicrobiaceae_MAG_02__testmultiplegenomes_RAST_fbamodel_SEED_model (TheMEMOLab/SalmonMicrobialGenomeAtlas_SMGA): Cysteine and methionine metabolism
Organism: an organism or community that the file does not name
10 reactions and 18 genes.
The model file names no subsystems; reactions are grouped by the subsystem or pathway that their identifiers have in BiGG, VMH, KEGG or MetaCyc, so a group may be only a fragment of its pathway.

1. acetyl CoA L serine O acetyltransferase, EC 2.3.1.30
   Acetyl-CoA + L-Serine -> CoA + O-Acetyl-L-serine  (cytosol_0)
   Genes: Tepidimicrobiaceae_MAG_02__testmultiplegenomes.RAST.CDS.2021

2. O3 acetyl L serine hydrogen sulfide 2 amino 2 carboxyethyltransferase, EC 2.5.1.47, 2.5.1.65
   H2S + O-Acetyl-L-serine -> Acetate + L-Cysteine  (cytosol_0)
   Genes: Tepidimicrobiaceae_MAG_02__testmultiplegenomes.RAST.CDS.2022

3. L-Cysteine:2-oxoglutarate aminotransferase, EC 2.6.1.1, 2.6.1.3
   2-Oxoglutarate + L-Cysteine <-> L-Glutamate + Mercaptopyruvate  (cytosol_0)
   Genes: Tepidimicrobiaceae_MAG_02__testmultiplegenomes.RAST.CDS.2089 or Tepidimicrobiaceae_MAG_02__testmultiplegenomes.RAST.CDS.2739 or Tepidimicrobiaceae_MAG_02__testmultiplegenomes.RAST.CDS.39

4. 2-keto-4-methylthiobutyrate transamination, EC 2.6.1.5, 2.6.1.57
   L-Glutamate + 4-methylthio 2-oxobutyrate <-> 2-Oxoglutarate + L-Methionine  (cytosol_0)
   Genes: Tepidimicrobiaceae_MAG_02__testmultiplegenomes.RAST.CDS.1858

5. ATP L methionine S adenosyltransferase, EC 2.5.1.6
   H2O + ATP + L-Methionine -> Phosphate + PPi + S-Adenosyl-L-methionine + H+  (cytosol_0)
   Genes: Tepidimicrobiaceae_MAG_02__testmultiplegenomes.RAST.CDS.2186

6. S adenosyl L methionine carboxy lyase 5 deoxy 5 adenosyl3 aminopropylmethylsulfonium forming, EC 4.1.1.50
   S-Adenosyl-L-methionine + H+ -> CO2 + S-Adenosylmethioninamine  (cytosol_0)
   Genes: Tepidimicrobiaceae_MAG_02__testmultiplegenomes.RAST.CDS.172 or Tepidimicrobiaceae_MAG_02__testmultiplegenomes.RAST.CDS.655

7. S-Adenosylmethioninamine:putrescine 3-aminopropyltransferase, EC 2.5.1.16
   Putrescine + S-Adenosylmethioninamine -> H+ + 5-Methylthioadenosine + Spermidine  (cytosol_0)
   Genes: Tepidimicrobiaceae_MAG_02__testmultiplegenomes.RAST.CDS.654 or Tepidimicrobiaceae_MAG_02__testmultiplegenomes.RAST.CDS.1227 or Tepidimicrobiaceae_MAG_02__testmultiplegenomes.RAST.CDS.1364

8. L-methionine:oxidized-thioredoxin S-oxidoreductase, EC 1.8.4.13, 1.8.4.14
   H2O + L-Methionine + trdox <-> L-Methionine S-oxide + trdrd  (cytosol_0)
   Genes: (Tepidimicrobiaceae_MAG_02__testmultiplegenomes.RAST.CDS.352 or Tepidimicrobiaceae_MAG_02__testmultiplegenomes.RAST.CDS.2615) or Tepidimicrobiaceae_MAG_02__testmultiplegenomes.RAST.CDS.1622

9. 5-Methyltetrahydrofolate:L-homocysteine S-methyltransferase, EC 2.1.1.13
   Homocysteine + 5-Methyltetrahydrofolate <-> L-Methionine + Tetrahydrofolate  (cytosol_0)
   Genes: (Tepidimicrobiaceae_MAG_02__testmultiplegenomes.RAST.CDS.205 or Tepidimicrobiaceae_MAG_02__testmultiplegenomes.RAST.CDS.1200) or Tepidimicrobiaceae_MAG_02__testmultiplegenomes.RAST.CDS.1199

10. S-Adenosyl-L-homocysteine hydrolase, EC 3.3.1.1
   S-Adenosyl-homocysteine + H2O -> Homocysteine + Adenosine  (cytosol_0)
   Genes: unknown gene

Genes: Tepidimicrobiaceae_MAG_02__testmultiplegenomes.RAST.CDS.2021, Tepidimicrobiaceae_MAG_02__testmultiplegenomes.RAST.CDS.2022, Tepidimicrobiaceae_MAG_02__testmultiplegenomes.RAST.CDS.2186, Tepidimicrobiaceae_MAG_02__testmultiplegenomes.RAST.CDS.2089, Tepidimicrobiaceae_MAG_02__testmultiplegenomes.RAST.CDS.2739, Tepidimicrobiaceae_MAG_02__testmultiplegenomes.RAST.CDS.39, Tepidimicrobiaceae_MAG_02__testmultiplegenomes.RAST.CDS.352, Tepidimicrobiaceae_MAG_02__testmultiplegenomes.RAST.CDS.2615, Tepidimicrobiaceae_MAG_02__testmultiplegenomes.RAST.CDS.1622, Tepidimicrobiaceae_MAG_02__testmultiplegenomes.RAST.CDS.1858, Tepidimicrobiaceae_MAG_02__testmultiplegenomes.RAST.CDS.205, Tepidimicrobiaceae_MAG_02__testmultiplegenomes.RAST.CDS.1200, Tepidimicrobiaceae_MAG_02__testmultiplegenomes.RAST.CDS.1199, Tepidimicrobiaceae_MAG_02__testmultiplegenomes.RAST.CDS.654, Tepidimicrobiaceae_MAG_02__testmultiplegenomes.RAST.CDS.1227, Tepidimicrobiaceae_MAG_02__testmultiplegenomes.RAST.CDS.1364, Tepidimicrobiaceae_MAG_02__testmultiplegenomes.RAST.CDS.172, Tepidimicrobiaceae_MAG_02__testmultiplegenomes.RAST.CDS.655